One subsystem of AGORA2 Escherichia coli KTE193, a genome-scale metabolic model of Escherichia coli KTE193, version 2.01: 30 reactions and 29 genes.

- D-Arabinose 5-phosphate + H2O + Phosphoenolpyruvate <=> 3-Deoxy-D-manno-octulosonate 8-phosphate + phosphate in the cytosol. 3-deoxy-D-manno-octulosonic-acid 8-phosphate synthease, reversible (EC 2.5.1.55), encoded by A13W_RS22725.
- H2O + 3-Deoxy-D-manno-octulosonate 8-phosphate => 3-Deoxy-D-manno-2-octulosonate + phosphate in the cytosol. 3-deoxy-manno-octulosonate-8-phosphatase (EC 3.1.3.45), encoded by A13W_RS13390.
- CTP + 3-Deoxy-D-manno-2-octulosonate => CMP-3-deoxy-D-manno-octulosonate + Diphosphate in the cytosol. 3-deoxy-manno-octulosonate cytidylyltransferase (EC 2.7.7.38), encoded by (WP_000011613.1 or A13W_RS02420) or (A13W_RS01185 or A13W_RS06105 or WP_000922446.1).
- CMP-3-deoxy-D-manno-octulosonate + KDO-lipid IV(A) <=> CMP + H+ + KDO(2)-lipid IV(A) in the cytosol. 3-deoxy-D-manno-octulosonic acid transferase (EC 2.4.99.13), no gene assigned.
- Dodecanoyl-ACP (n-C12:0ACP) + KDO(2)-lipid IV(A) => acyl carrier protein + KDO(2)-lipid IV(A) with laurate in the cytosol. Endotoxin Synthesis (lauroyl transferase) (EC 2.3.1.-), encoded by A13W_RS21000 or A13W_RS23840 or A13W_RS17870.
- KDO(2)-lipid IV(A) with laurate + Myristoyl-ACP (n-C14:0ACP) => acyl carrier protein + KDO(2)-lipid (A) in the cytosol. Endotoxin Synthesis (myristoyl transferase) (EC 2.3.1.-), no gene assigned.
- ADP-L-glycero-D-manno-heptose + KDO(2)-lipid (A) => ADP + H+ + heptosyl-kdo2-lipidA in the cytosol. heptosyltransferase I (LPS core synthesis) (EC 2.4.1.-), encoded by A13W_RS11275.
- ADP-L-glycero-D-manno-heptose + heptosyl-kdo2-lipidA => ADP + H+ + heptosyl-heptosyl-kdo2-lipidA in the cytosol. heptosyltransferase II (LPS core synthesis) (EC 2.4.1.-), encoded by A13W_RS11280.
- ATP + heptosyl-heptosyl-kdo2-lipidA => ADP + H+ + phospho-heptosyl-heptosyl-kdo2-lipidA in the cytosol. LPS heptose kinase I (LPS core synthesis) (EC 2.7.1.166), encoded by A13W_RS11240.
- ADP-L-glycero-D-manno-heptose + phospho-heptosyl-heptosyl-kdo2-lipidA => ADP + H+ + heptosyl-phospho-heptosyl-heptosyl-kdo2-lipidA in the cytosol. heptosyltransferase III (LPS core synthesis) (EC 2.4.1.-), encoded by A13W_RS11230.
- ATP + heptosyl-phospho-heptosyl-heptosyl-kdo2-lipidA => ADP + H+ + phospho-heptosyl-phospho-heptosyl-heptosyl-kdo2-lipidA in the cytosol. LPS heptose kinase II (LPS core synthesis) (EC 2.7.1.167), encoded by A13W_RS11255.
- CMP-3-deoxy-D-manno-octulosonate + phospho-heptosyl-phospho-heptosyl-heptosyl-kdo2-lipidA => CMP + H+ + kdo-phospho-heptosyl-phospho-heptosyl-heptosyl-kdo2-lipidA in the cytosol. 3-deoxy-D-manno-octulosonic acid transferase III (LPS core biosynthesis) (EC 2.4.99.12), no gene assigned.
- dTDP-L-rhamnose + kdo-phospho-heptosyl-phospho-heptosyl-heptosyl-kdo2-lipidA => dTDP + H+ + inner core oligosaccharide lipid A (E coli) in the cytosol. rhamnosyltransferase I (LPS core biosynthesis) (EC 2.4.1.-), no gene assigned.
- inner core oligosaccharide lipid A (E coli) + UDPglucose => glucosyl-inner core oligosaccharide lipid A + H+ + UDP in the cytosol. glucosyltransferase I (LPS core synthesis) (EC 2.4.1.-), encoded by A13W_RS11235.
- glucosyl-inner core oligosaccharide lipid A + UDPglucose => galactosyl-glucosyl-inner core oligosaccharide lipid A + H+ + UDP in the cytosol. galactosyltransferase I (LPS core synthesis) (EC 2.4.1.-), no gene assigned.
- galactosyl-glucosyl-inner core oligosaccharide lipid A + UDPglucose => glucosyl-galactosyl-glucosyl-inner core oligosaccharide lipid A + H+ + UDP in the cytosol. glucosyltransferase II (LPS core synthesis) (EC 2.4.1.-), no gene assigned.
- glucosyl-galactosyl-glucosyl-inner core oligosaccharide lipid A + UDPglucose => glucosyl-glucosyl-galactosyl-glucosyl-inner core oligosaccharide lipid A + H+ + UDP in the cytosol. glucosyltransferase III (LPS core synthesis) (EC 2.4.1.-), encoded by A13W_RS11260.
- ADP-L-glycero-D-manno-heptose + glucosyl-glucosyl-galactosyl-glucosyl-inner core oligosaccharide lipid A => ADP + core oligosaccharide lipid A + H+ in the cytosol. heptosyltransferase IV (LPS core synthesis) (EC 2.4.1.56), no gene assigned.
- CMP-3-deoxy-D-manno-octulosonate + 2,3,23-Tetrakis(beta-hydroxymyristoyl)-D-glucosaminyl-1,6-beta-D-glucosamine 1,4-bisphosphate => CMP + H+ + KDO-lipid IV(A) in the cytosol. 3-deoxy-D-manno-octulosonic acid transferase (EC 2.4.99.12), no gene assigned.
- Sedoheptulose 7-phosphate <=> D-Glycero-D-manno-heptose 7-phosphate in the cytosol. sedoheptulose 7-phosphate isomerase (reversible) (EC 5.3.1.-), no gene assigned.
- ATP + D-Glycero-D-manno-heptose 7-phosphate => ADP + D-Glycero-D-manno-heptose 1,7-bisphosphate + H+ in the cytosol. D-glycero-D-manno-heptose 7-phosphate kinase (EC 2.7.1.167, 2.7.7.70), no gene assigned.
- D-Glycero-D-manno-heptose 1,7-bisphosphate + H2O => D-Glycero-D-manno-heptose 1-phosphate + phosphate in the cytosol. D-glycero-D-manno-heptose 1,7-bisphosphate phosphatase (EC 3.1.3.82, 3.1.3.83), encoded by A13W_RS05975.
- ATP + D-Glycero-D-manno-heptose 1-phosphate + H+ => ADP-D-glycero-D-manno-heptose + Diphosphate in the cytosol. D-glycero-D-manno-hepose 1-phosphate adenyltransferase (EC 2.7.1.167, 2.7.7.70), no gene assigned.
- ADP-D-glycero-D-manno-heptose => ADP-L-glycero-D-manno-heptose in the cytosol. ADP-D-glycero-D-manno-heptose epimerase (EC 5.1.3.20), encoded by A13W_RS11285 or WP_001672333.1.
- dTDP-4-dehydro-6-deoxy-L-mannose(2-) + H+ + NADPH <=> dTDP-L-rhamnose + NADP+ in the cytosol. dTDP-4-dehydrorhamnose reductase, reversible (EC 1.1.1.133), no gene assigned.
- H2O + UDP-3-O-(3-hydroxytetradecanoyl)-N-acetylglucosamine => Acetate + UDP-3-O-(3-hydroxytetradecanoyl)-D-glucosamine in the cytosol. UDP-3-O-acetylglucosamine deacetylase (EC 3.5.1.108), encoded by A13W_RS06485 or WP_000595482.1.
- (R)-3-Hydroxytetradecanoyl-[acyl-carrier protein] + UDP-3-O-(3-hydroxytetradecanoyl)-D-glucosamine => acyl carrier protein + H+ + UDP-2,3-bis(3-hydroxytetradecanoyl)glucosamine in the cytosol. UDP-3-O-(3-hydroxymyristoyl)glucosamine acyltransferase (EC 2.3.1.191), encoded by A13W_RS06085.
- 2,3-Bis(3-hydroxytetradecanoyl)-beta-D-glucosaminyl 1-phosphate + UDP-2,3-bis(3-hydroxytetradecanoyl)glucosamine => H+ + Lipid A Disaccharide + UDP in the cytosol. Lipid A disaccaride synthase (EC 2.4.1.182), encoded by WP_000139667.1 or A13W_RS06070.
- ATP + Lipid A Disaccharide => ADP + H+ + 2,3,23-Tetrakis(beta-hydroxymyristoyl)-D-glucosaminyl-1,6-beta-D-glucosamine 1,4-bisphosphate in the cytosol. Tetraacyldisaccharide 4kinase (EC 2.7.1.130), encoded by A13W_RS02435 or WP_000570541.1.
- H2O + UDP-2,3-bis(3-hydroxytetradecanoyl)glucosamine => 2 H+ + 2,3-Bis(3-hydroxytetradecanoyl)-beta-D-glucosaminyl 1-phosphate + UMP in the cytosol. UDP-sugar hydrolase (EC 3.6.1.45), encoded by A13W_RS05090 or WP_000212266.1.

Genes: A13W_RS11285, WP_001672333.1, A13W_RS21000, A13W_RS23840, A13W_RS17870, A13W_RS11235, A13W_RS11260, A13W_RS05975, A13W_RS11240, A13W_RS11255, A13W_RS11275, A13W_RS11280, A13W_RS11230, WP_000011613.1, A13W_RS02420, A13W_RS01185, A13W_RS06105, WP_000922446.1, A13W_RS13390, A13W_RS22725, WP_000139667.1, A13W_RS06070, A13W_RS02435, WP_000570541.1, A13W_RS06085, A13W_RS06485, WP_000595482.1, A13W_RS05090, WP_000212266.1

Subsystem: Lipopolysaccharide biosynthesis